One subsystem of 2702.525 (emmamglass/bacterialvaginosis_interactions), a genome-scale metabolic model of Gardnerella vaginalis: 5 reactions and 6 genes.
The model file names no subsystems; reactions are grouped by the subsystem or pathway that their identifiers have in BiGG, VMH, KEGG or MetaCyc, so a group may be only a fragment of its pathway.
Gene identifiers with a prefix, such as gvh:HMPREF9231_0868, appear to be sequence matches in KEGG and can belong to other species.

1. Propane-1,2-diol:NAD+ oxidoreductase, EC 1.1.1.77
   1,2-Propanediol + NAD <=> L-Lactaldehyde + NADH + H+  (cytosol)
   Genes: gvh:HMPREF9231_0868

2. 2-Hydroxybutyrate:NAD+ oxidoreductase, EC 1.1.1.27
   2-Hydroxybutyrate + NAD <=> 2-Oxobutyrate + NADH + H+  (cytosol)
   Genes: gvh:HMPREF9231_0845 or gvg:HMPREF0421_20527

3. 2-Oxobutanoate formate lyase, EC 2.3.1.-, 2.3.1.54
   CoA + 2-Oxobutyrate <=> Formate + Propionyl-CoA  (cytosol)
   Genes: gvg:HMPREF0421_20633

4. PTAALT-RXN, EC 2.3.1.-, 2.3.1.222, 2.3.1.8
   Phosphate + Propionyl-CoA <=> Propionyl phosphate + CoA  (cytosol)
   Genes: gvh:HMPREF9231_0975

5. ATP:propanoate phosphotransferase, EC 2.7.2.1, 2.7.2.15
   Propionate + ATP <=> ADP + Propionyl phosphate  (cytosol)
   Genes: gvh:HMPREF9231_0976

Genes: gvh:HMPREF9231_0975, gvh:HMPREF9231_0868, gvh:HMPREF9231_0845, gvg:HMPREF0421_20527, gvg:HMPREF0421_20633, gvh:HMPREF9231_0976

Subsystem: Propanoate metabolism